A KEGG organism pathway
Organism: Corynebacterium pseudotuberculosis 1/06-A (Prokaryotes > Bacteria > Actinomycetota > Corynebacterium)
The steps and any description are KEGG's general ones. This genome's genes are matched to them by orthology.

## Reactions
- L-Selenocysteine => L-Alanine + Hydrogen selenide. L-Selenocysteine + Reduced acceptor <=> Hydrogen selenide + L-Alanine + Acceptor (R03599, EC 4.4.1.16). Catalysed by cysteine desulfurase / selenocysteine lyase: csdA (Cp106_1070).
- L-Selenomethionine => Selenomethionyl-tRNA(Met). ATP + L-Selenomethionine + tRNA(Met) <=> AMP + Diphosphate + Selenomethionyl-tRNA(Met) (R04773, EC 6.1.1.10). Catalysed by methionyl-tRNA synthetase: metG (Cp106_0665).
- Selenite => Hydrogen selenide. Hydrogen selenide + 3 NADP+ + 3 H2O <=> Selenite + 3 NADPH + 5 H+ (R03596, EC 1.8.1.9). Catalysed by thioredoxin reductase (NADPH): trxB (Cp106_2056).
- Methylselenic acid => Methaneselenol. 2 NADPH + 2 H+ + Methylselenic acid <=> 2 NADP+ + 2 H2O + Methaneselenol (R09372, EC 1.8.1.9). Catalysed by thioredoxin reductase (NADPH): trxB.

The pathway described above: Selenocompound metabolism - Corynebacterium pseudotuberculosis 1/06-A
KEGG pathway cod00450
Class: Metabolism > Metabolism of other amino acids
